Lactobacillus acidophilus DSM 20242 (Tjmoutinho/Lactobacillus): Histidine metabolism
Organism: Lactobacillus acidophilus DSM 20242
7 reactions and 8 genes.
The model file names no subsystems; reactions are grouped by the subsystem or pathway that their identifiers have in BiGG, VMH, KEGG or MetaCyc, so a group may be only a fragment of its pathway.

1. beta-Alanyl-N(pai)-methyl-L-histidine hydrolase, EC 3.4.13.20, 3.4.13.5
   H2O + Anserine <-> beta-Alanine + 1-Methylhistidine  (cytosol)
   Genes: 1226679_._3_._peg_._53

2. 4-imidazolone-5-propanoate amidohydrolase, EC 3.5.2.7
   H2O + H+ + 4-Imidazolone-5-propanoate -> N-Formimino-L-glutamate  (cytosol)
   Genes: 1226679_._3_._peg_._1184 or 1226679_._3_._peg_._664

3. 5-Formiminotetrahydrofolate:L-glutamate N-formiminotransferase, EC 2.1.2.5
   L-Glutamate + 5-Formiminotetrahydrofolate <-> Tetrahydrofolate + N-Formimino-L-glutamate  (cytosol)
   Genes: 1226679_._3_._peg_._945

4. N-Formyl-L-aspartate amidohydrolase, EC 3.5.1.15, 3.5.1.8
   H2O + N-Formyl-L-aspartate <-> L-Aspartate + Formate  (cytosol)
   Genes: 1226679_._3_._peg_._1041

5. N-Formimino-L-glutamate formiminohydrolase, EC 3.5.3.8
   L-Glutamate + Formamide -> H2O + N-Formimino-L-glutamate  (cytosol)
   Genes: 1226679_._3_._peg_._1165

6. L-histidine carboxy-lyase (histamine-forming), EC 4.1.1.22, 4.1.1.28
   H+ + L-Histidine <-> CO2 + Histamine  (cytosol)
   Genes: 1226679_._3_._peg_._731

7. D-erythro-1-(Imidazol-4-yl)glycerol 3-phosphate hydro-lyase, EC 4.2.1.19
   D-erythro-imidazol-glycerol-phosphate -> H2O + imidazole acetol-phosphate  (cytosol)
   Genes: 1226679_._3_._peg_._727

Genes: 1226679_._3_._peg_._53, 1226679_._3_._peg_._1184, 1226679_._3_._peg_._664, 1226679_._3_._peg_._1041, 1226679_._3_._peg_._1165, 1226679_._3_._peg_._731, 1226679_._3_._peg_._727, 1226679_._3_._peg_._945